L-ascorbate biosynthesis IV (animals, D-glucuronate pathway) in an organism or community that the file does not name
Subsystem of Generated from BioCyc Pathway/Genome Database (SMRUCC/GCModeller), a genome-scale metabolic model of an organism or community that the file does not name. It holds 5 reactions and 3 genes.

1. GLO
   oxygen + L-gulono-1,4-lactone → L-xylo-hex-3-ulono-1,4-lactone + hydrogen peroxide  (CCO-CYTOSOL)

2. RXN-8784
   L-xylo-hex-3-ulono-1,4-lactone → H+ + L-ascorbate  (CCO-CYTOSOL)

3. L-Gulonate:NADP+ 6-oxidoreductase, EC 1.1.1.19
   aldehydo-D-glucuronate + NADPH + H+ → L-gulonate + NADP+  (CCO-CYTOSOL)

4. UDP-glucuronate glucuronohydrolase, EC 3.2.1.-
   UDP-alpha-D-glucuronate + H2O → D-glucopyranuronate + H+ + UDP  (CCO-CYTOSOL)

5. L-Gulono-1,4-lactone lactonohydrolase, EC 3.1.1.17
   L-gulono-1,4-lactone + H2O → L-gulonate + H+  (CCO-CYTOSOL)
   Genes: (XC_0553) or (XC_3416) or (XC_4205)

Genes: XC_0553, XC_3416, XC_4205